One subsystem of GCA_030296915.1 (dienerlab/2026_strain_course), a genome-scale metabolic model of an organism or community that the file does not name: 14 reactions and 9 genes.

- CTP + 2-C-methyl-D-erythritol4-phosphate ⇌ PPi + 4--cytidine5-diphospho-2-C-methyl-D-erythritol in the cytosol. CTP: 2-C-Methyl-D-erythritol 4-phosphate cytidylyltransferase (EC 2.7.7.60), encoded by AP028031_1_2272.
- ATP + 4--cytidine5-diphospho-2-C-methyl-D-erythritol → H+ + ADP + 2-phospho-4--cytidine5-diphospho-2-C-methyl-D-erythritol in the cytosol. ATP:4-(Cytidine 5'-diphospho)-2-C-methyl-D-erythritol 2-phosphotransferase (EC 2.7.1.148), encoded by AP028031_1_218.
- 2-phospho-4--cytidine5-diphospho-2-C-methyl-D-erythritol → CMP + 2-C-methyl-D-erythritol2-4-cyclodiphosphate in the cytosol. 2-Phospho-4-(cytidine 5'-diphospho)-2-C-methyl-D-erythritol CMP-lyase (cyclizing) (EC 4.6.1.12), encoded by AP028031_1_2123.
- H+ + NADH + 2-C-methyl-D-erythritol2-4-cyclodiphosphate → H2O + NAD + 1-Hydroxy-2-methyl-2-butenyl 4-diphosphate in the cytosol. 2C-methyl-D-erythritol 2,4 cyclodiphosphate dehydratase (EC 1.17.7.3), encoded by AP028031_1_1217.
- H+ + NADPH + 1-Hydroxy-2-methyl-2-butenyl 4-diphosphate → H2O + NADP + Isopentenyldiphosphate in the cytosol. isopentenyl-diphosphate:NAD(P)+ oxidoreductase (EC 1.17.7.4), encoded by AP028031_1_883.
- Isopentenyldiphosphate ⇌ DMAPP in the cytosol. Isopentenyl-diphosphate delta3-delta2-isomerase (EC 5.3.3.2), no gene assigned.
- H2O + NAD + DMAPP → H+ + NADH + 1-Hydroxy-2-methyl-2-butenyl 4-diphosphate in the cytosol. 1-hydroxy-2-methyl-2-(E)-butenyl 4-diphosphate reductase (dmpp) (EC 1.17.7.4), encoded by AP028031_1_883.
- H+ + NADPH + 1-Hydroxy-2-methyl-2-butenyl 4-diphosphate → H2O + NADP + DMAPP in the cytosol. dimethyallyl diphosphate:NADP+ oxidoreductase (EC 1.17.7.4), encoded by AP028031_1_883.
- H+ + NADH + 1-Hydroxy-2-methyl-2-butenyl 4-diphosphate → H2O + NAD + Isopentenyldiphosphate in the cytosol. isopentenyl-diphosphate:NAD+ oxidoreductase (EC 1.17.7.4), encoded by AP028031_1_883.
- 2 H+ + 2-C-methyl-D-erythritol2-4-cyclodiphosphate + 2 Reducedferredoxin → H2O + 1-Hydroxy-2-methyl-2-butenyl 4-diphosphate + 2 Oxidizedferredoxin in the cytosol. (E)-4-hydroxy-3-methylbut-2-enyl-diphosphate synthase (EC 1.17.7.3), encoded by AP028031_1_1217.
- H+ + Pyruvate + Glyceraldehyde3-phosphate → CO2 + 1-deoxy-D-xylulose5-phosphate in the cytosol. 1-Deoxy-D-xylulose-5-phosphate pyruvate-lyase (carboxylating) (EC 2.2.1.7), encoded by AP028031_1_1183 or AP028031_1_96.
- NADP + 2-C-methyl-D-erythritol4-phosphate ⇌ H+ + NADPH + 1-deoxy-D-xylulose5-phosphate in the cytosol. 1-Deoxy-D-xylulose-5-phosphate isomeroreductase (EC 1.1.1.267), encoded by AP028031_1_1215.
- Acetyl-CoA + dTDP-4-amino-4,6-dideoxy-D-galactose → H+ + CoA + dTDP-4-acetamido-4,6-dideoxy-D-galactose in the cytosol. dTDP-4-amino-4,6-dideoxy-D-glucose acetyltransferase (EC 2.3.1.39), encoded by AP028031_1_2123 or AP028031_1_2395.
- Isopentenyl phosphate ⇌ DMAP in the cytosol. Isopentenyl phosphate isomerase (EC 5.3.3.2), no gene assigned.

Genes: AP028031_1_2272, AP028031_1_218, AP028031_1_1183, AP028031_1_96, AP028031_1_2123, AP028031_1_1215, AP028031_1_883, AP028031_1_1217, AP028031_1_2395

Subsystem: methylerythritol phosphate pathway I